One subsystem of AGORA2 Klebsiella pneumoniae UHKPC48, a genome-scale metabolic model of Klebsiella pneumoniae UHKPC48, version 2.01: 6 reactions and 10 genes.
Reactions are grouped by the subsystem they have in other AGORA2 strains.

1. Acetyl-CoA:cortisol O-acetyltransferase
   Acetyl-CoA + cortisol <-> Coenzyme A + Hydrocortisone acetate  (cytoplasm)
   Genes: WP_002922426.1

2. 5alpha-cholestan-3-one:NADP+ delta7-oxidoreductase
   5alpha-Cholestan-3-one + Nicotinamide adenine dinucleotide phosphate <-> 4-Cholesten-3-one + proton + Nicotinamide adenine dinucleotide phosphate - reduced  (cytoplasm)
   Genes: WP_004151234.1

3. 3alpha,7alpha,24-trihydroxy-5beta-cholestanoyl-CoA oxidoreductase (NAD)
   25(S)-trihydroxycoprostanoyl-CoA + Nicotinamide adenine dinucleotide <-> 3a,7a-Dihydroxy-5b-24-oxocholestanoyl-CoA + proton + Nicotinamide adenine dinucleotide - reduced  (cytoplasm)
   Genes: HK51_RS15325 or WP_071526697.1 or HK51_RS09615 or HK51_RS05920

4. cholesterol ester acylhydrolase
   Water + cholesterol ester <-> R total 2 position + cholesterol + proton  (cytoplasm)
   Genes: WP_002914112.1

5. 11-Deoxycorticosterone ketol-isomerase
   11-deoxycorticosterone <-> 20-Hydroxy-3-oxopregn-4-en-21-al  (cytoplasm)
   Genes: HK51_RS07440 or WP_002915510.1

6. Steryl-Sulfatase, EC 3.1.6.2
   3beta-hydroxyandrost-5-en-17-one 3-sulfate(1-) + Water -> 3beta-hydroxyandrost-5-en-17-one + proton + sulfate  (cytoplasm)
   Genes: HK51_RS11075
   KEGG R03404; MetaNetX MNXR104605

Genes: WP_002922426.1, WP_004151234.1, HK51_RS15325, WP_071526697.1, HK51_RS09615, HK51_RS05920, WP_002914112.1, HK51_RS07440, WP_002915510.1, HK51_RS11075

Subsystem: Steroid metabolism